Cardiolipin Biosynthesis CL(20:5(5Z,8Z,11Z,14Z,17Z)/18:2(9Z,12Z)/16:0/20:2(11Z,14Z)) (SMP0325078)

Organism: Mus musculus
Category: Metabolite Pathway / Metabolic

Description:
Cardiolipin (CL) is an important component of the inner mitochondrial membrane where it constitutes about 20% of the total lipid composition. It is essential for the optimal function of numerous enzymes that are involved in mitochondrial energy metabolism (Wikipedia). Cardiolipin biosynthesis occurs mainly in the mitochondria, but there also exists an alternative synthesis route for CDP-diacylglycerol that takes place in the endoplasmic reticulum. This second route may supplement this pathway. All membrane-localized enzymes are coloured dark green in the image. First, dihydroxyacetone phosphate (or glycerone phosphate) from glycolysis is used by the cytosolic enzyme glycerol-3-phosphate dehydrogenase [NAD(+)] to synthesize sn-glycerol 3-phosphate. Second, the mitochondrial outer membrane enzyme glycerol-3-phosphate acyltransferase esterifies an acyl-group to the sn-1 position of sn-glycerol 3-phosphate to form 1-acyl-sn-glycerol 3-phosphate (lysophosphatidic acid or LPA). Third, the enzyme 1-acyl-sn-glycerol-3-phosphate acyltransferase converts LPA into phosphatidic acid (PA or 1,2-diacyl-sn-glycerol 3-phosphate) by esterifying an acyl-group to the sn-2 position of the glycerol backbone. PA is then transferred to the inner mitochondrial membrane to continue cardiolipin synthesis. Fourth, magnesium-dependent phosphatidate cytidylyltransferase catalyzes the conversion of PA into CDP-diacylglycerol. Fifth, CDP-diacylglycerol--glycerol-3-phosphate 3-phosphatidyltransferase synthesizes phosphatidylglycerophosphate (PGP). Sixth, phosphatidylglycerophosphatase and protein-tyrosine phosphatase dephosphorylates PGP to form phosphatidylglycerol (PG). Last, cardiolipin synthase catalyzes the synthesis of cardiolipin by transferring a phosphatidyl group from a second CDP-diacylglycerol to PG. It requires a divalent metal cation cofactor.

References:
PMID 3027100, PMID 3755721, PMID 3015943, PMID 1721057, PMID 16682971, PMID 16141072